One subsystem of Gut microbiome atlas model msp_0774, a genome-scale metabolic model of Prevotella sp. CAG:1058 (metagenomic species pangenome msp_0774): 153 reactions.
The model file names no subsystems; reactions are grouped by the subsystem or pathway that their identifiers have in BiGG, VMH, KEGG or MetaCyc, so a group may be only a fragment of its pathway.

- Cl- [boundary] <=> Cl- [cytosol]. t_Cl, no gene assigned.
- Sulfate [boundary] <=> Sulfate [cytosol]. t_Sulfate, no gene assigned.
- Cu2+ [boundary] <=> Cu2+ [cytosol]. t_Cu2+, no gene assigned.
- Mg [boundary] <=> Mg [cytosol]. t_Mg, no gene assigned.
- Ca2+ [boundary] <=> Ca2+ [cytosol]. t_Ca2+, no gene assigned.
- NH3 [boundary] <=> NH3 [cytosol]. t_NH3, no gene assigned.
- H2O [boundary] <=> H2O [cytosol]. t_H2O, no gene assigned.
- Biomass [boundary] <=> Biomass [cytosol]. t_Biomass, no gene assigned.
- Butyrate [boundary] <=> Butyrate [cytosol]. t_Butyrate, no gene assigned.
- D-Lactate [boundary] <=> D-Lactate [cytosol]. t_D-Lactate, no gene assigned.
- Formate [boundary] <=> Formate [cytosol]. t_Formate, no gene assigned.
- L-Lactate [boundary] <=> L-Lactate [cytosol]. t_L-Lactate, no gene assigned.
- Nitrite [boundary] <=> Nitrite [cytosol]. t_Nitrite, no gene assigned.
- Phosphate [boundary] <=> Phosphate [cytosol]. t_Phosphate, no gene assigned.
- Propionate [boundary] <=> Propionate [cytosol]. t_Propionate, no gene assigned.
- O2 [boundary] <=> O2 [cytosol]. t_O2, no gene assigned.
- D-Glucose [boundary] <=> D-Glucose [cytosol]. t_D-Glucose, no gene assigned.
- CO2 [boundary] <=> CO2 [cytosol]. t_CO2, no gene assigned.
- Acetate [boundary] <=> Acetate [cytosol]. t_Acetate, no gene assigned.
- Succinate [boundary] <=> Succinate [cytosol]. t_Succinate, no gene assigned.
- H2S [boundary] <=> H2S [cytosol]. t_H2S, no gene assigned.
- Fe2+ [boundary] <=> Fe2+ [cytosol]. t_Fe2, no gene assigned.
- fe3 [boundary] <=> fe3 [cytosol]. t_fe3, no gene assigned.
- Acetaldehyde [boundary] <=> Acetaldehyde [cytosol]. t_Acetaldehyde, no gene assigned.
- Adenosine [boundary] <=> Adenosine [cytosol]. t_Adenosine, no gene assigned.
- AMP [boundary] <=> AMP [cytosol]. t_AMP, no gene assigned.
- Amylotriose [boundary] <=> Amylotriose [cytosol]. t_Amylotriose, no gene assigned.
- BIOT [boundary] <=> BIOT [cytosol]. t_BIOT, no gene assigned.
- Choline [boundary] <=> Choline [cytosol]. t_Choline, no gene assigned.
- Cytidine [boundary] <=> Cytidine [cytosol]. t_Cytidine, no gene assigned.
- Cytosine [boundary] <=> Cytosine [cytosol]. t_Cytosine, no gene assigned.
- D-Alanine [boundary] <=> D-Alanine [cytosol]. t_DAlanine, no gene assigned.
- Deoxyadenosine [boundary] <=> Deoxyadenosine [cytosol]. t_Deoxyadenosine, no gene assigned.
- Deoxycytidine [boundary] <=> Deoxycytidine [cytosol]. t_Deoxycytidine, no gene assigned.
- Deoxyguanosine [boundary] <=> Deoxyguanosine [cytosol]. t_Deoxyguanosine, no gene assigned.
- Deoxyinosine [boundary] <=> Deoxyinosine [cytosol]. t_Deoxyinosine, no gene assigned.
- Deoxyuridine [boundary] <=> Deoxyuridine [cytosol]. t_Deoxyuridine, no gene assigned.
- D-Ribose [boundary] <=> D-Ribose [cytosol]. t_DRibose, no gene assigned.
- Glycerol [boundary] <=> Glycerol [cytosol]. t_Glycerol, no gene assigned.
- GSH [boundary] <=> GSH [cytosol]. t_GSH, no gene assigned.
- Guanine [boundary] <=> Guanine [cytosol]. t_Guanine, no gene assigned.
- H2S2O3 [boundary] <=> H2S2O3 [cytosol]. t_H2S2O3, no gene assigned.
- Heme [boundary] <=> Heme [cytosol]. t_Heme, no gene assigned.
- Homocysteine [boundary] <=> Homocysteine [cytosol]. t_Homocysteine, no gene assigned.
- HYXN [boundary] <=> HYXN [cytosol]. t_HYXN, no gene assigned.
- Inosine [boundary] <=> Inosine [cytosol]. t_Inosine, no gene assigned.
- LACT [boundary] <=> LACT [cytosol]. t_LACT, no gene assigned.
- L-Alanine [boundary] <=> L-Alanine [cytosol]. t_LAlanine, no gene assigned.
- L-Arabinose [boundary] <=> L-Arabinose [cytosol]. t_LArabinose, no gene assigned.
- L-Arginine [boundary] <=> L-Arginine [cytosol]. t_LArginine, no gene assigned.
- L-Asparagine [boundary] <=> L-Asparagine [cytosol]. t_LAsparagine, no gene assigned.
- L-Aspartate [boundary] <=> L-Aspartate [cytosol]. t_LAspartate, no gene assigned.
- L-Cysteine [boundary] <=> L-Cysteine [cytosol]. t_LCysteine, no gene assigned.
- L-Glutamate [boundary] <=> L-Glutamate [cytosol]. t_LGlutamate, no gene assigned.
- L-Glutamine [boundary] <=> L-Glutamine [cytosol]. t_LGlutamine, no gene assigned.
- L-Histidine [boundary] <=> L-Histidine [cytosol]. t_LHistidine, no gene assigned.
- L-Inositol [boundary] <=> L-Inositol [cytosol]. t_LInositol, no gene assigned.
- L-Isoleucine [boundary] <=> L-Isoleucine [cytosol]. t_LIsoleucine, no gene assigned.
- L-Leucine [boundary] <=> L-Leucine [cytosol]. t_LLeucine, no gene assigned.
- L-Lysine [boundary] <=> L-Lysine [cytosol]. t_LLysine, no gene assigned.
- L-Methionine [boundary] <=> L-Methionine [cytosol]. t_LMethionine, no gene assigned.
- L-Phenylalanine [boundary] <=> L-Phenylalanine [cytosol]. t_LPhenylalanine, no gene assigned.
- L-Threonine [boundary] <=> L-Threonine [cytosol]. t_LThreonine, no gene assigned.
- L-Tryptophan [boundary] <=> L-Tryptophan [cytosol]. t_LTryptophan, no gene assigned.
- L-Tyrosine [boundary] <=> L-Tyrosine [cytosol]. t_LTyrosine, no gene assigned.
- L-Valine [boundary] <=> L-Valine [cytosol]. t_LValine, no gene assigned.
- Maltose [boundary] <=> Maltose [cytosol]. t_Maltose, no gene assigned.
- Niacin [boundary] <=> Niacin [cytosol]. t_Niacin, no gene assigned.
- Ornithine [boundary] <=> Ornithine [cytosol]. t_Ornithine, no gene assigned.
- PPi [boundary] <=> PPi [cytosol]. t_PPi, no gene assigned.
- XAN [boundary] <=> XAN [cytosol]. t_XAN, no gene assigned.
- 5'-Deoxyadenosine [boundary] <=> 5'-Deoxyadenosine [cytosol]. t_5Deoxyadenosine, no gene assigned.
- Acetoacetate [boundary] <=> Acetoacetate [cytosol]. t_Acetoacetate, no gene assigned.
- Calomide [boundary] <=> Calomide [cytosol]. t_Calomide, no gene assigned.
- Carnosine [boundary] <=> Carnosine [cytosol]. t_Carnosine, no gene assigned.
- Cbl [boundary] <=> Cbl [cytosol]. t_Cbl, no gene assigned.
- Citrate [boundary] <=> Citrate [cytosol]. t_Citrate, no gene assigned.
- Cys-Gly [boundary] <=> Cys-Gly [cytosol]. t_CysGly, no gene assigned.
- Glycine [boundary] <=> Glycine [cytosol]. t_Glycine, no gene assigned.
- Glycolaldehyde [boundary] <=> Glycolaldehyde [cytosol]. t_Glycolaldehyde, no gene assigned.
- L-Proline [boundary] <=> L-Proline [cytosol]. t_LProline, no gene assigned.
- Maltohexaose [boundary] <=> Maltohexaose [cytosol]. t_Maltohexaose, no gene assigned.
- Methanol [boundary] <=> Methanol [cytosol]. t_Methanol, no gene assigned.
- N-Acetyl-D-glucosamine [boundary] <=> N-Acetyl-D-glucosamine [cytosol]. t_NAcetylDglucosamine, no gene assigned.
- Putrescine [boundary] <=> Putrescine [cytosol]. t_Putrescine, no gene assigned.
- Pyridoxal [boundary] <=> Pyridoxal [cytosol]. t_Pyridoxal, no gene assigned.
- Riboflavin [boundary] <=> Riboflavin [cytosol]. t_Riboflavin, no gene assigned.
- Sorbitol [boundary] <=> Sorbitol [cytosol]. t_Sorbitol, no gene assigned.
- Spermidine [boundary] <=> Spermidine [cytosol]. t_Spermidine, no gene assigned.
- Sucrose [boundary] <=> Sucrose [cytosol]. t_Sucrose, no gene assigned.
- Taurine [boundary] <=> Taurine [cytosol]. t_Taurine, no gene assigned.
- Thiamin [boundary] <=> Thiamin [cytosol]. t_Thiamin, no gene assigned.
- Thyminose [boundary] <=> Thyminose [cytosol]. t_Thyminose, no gene assigned.
- Uracil [boundary] <=> Uracil [cytosol]. t_Uracil, no gene assigned.
- Uridine [boundary] <=> Uridine [cytosol]. t_Uridine, no gene assigned.
- Mn2+ [boundary] <=> Mn2+ [cytosol]. t_Mn2+, no gene assigned.
- Formaldehyde [boundary] <=> Formaldehyde [cytosol]. t_Formaldehyde, no gene assigned.
- Fumarate [boundary] <=> Fumarate [cytosol]. t_Fumarate, no gene assigned.
- Oxidized glutathione [boundary] <=> Oxidized glutathione [cytosol]. t_Oxidized glutathione, no gene assigned.
- Adenine [boundary] <=> Adenine [cytosol]. t_Adenine, no gene assigned.
- Nicotinamide [boundary] <=> Nicotinamide [cytosol]. t_Nicotinamide, no gene assigned.
- 4-Hydroxybenzoate [boundary] <=> 4-Hydroxybenzoate [cytosol]. t_4-Hydroxybenzoate, no gene assigned.
- Co2+ [boundary] <=> Co2+ [cytosol]. t_Co2+, no gene assigned.
- D-Arabinose [boundary] <=> D-Arabinose [cytosol]. t_D-Arabinose, no gene assigned.
- D-Glutamate [boundary] <=> D-Glutamate [cytosol]. t_D-Glutamate, no gene assigned.
- Nitrate [boundary] <=> Nitrate [cytosol]. t_Nitrate, no gene assigned.
- Chorismate [boundary] <=> Chorismate [cytosol]. t_Chorismate, no gene assigned.
- Folate [boundary] <=> Folate [cytosol]. t_Folate, no gene assigned.
- N-Acetyl-D-mannosamine [boundary] <=> N-Acetyl-D-mannosamine [cytosol]. t_N-Acetyl-D-mannosamine, no gene assigned.
- Siroheme [boundary] <=> Siroheme [cytosol]. t_Siroheme, no gene assigned.
- Menaquinone 7 [boundary] <=> Menaquinone 7 [cytosol]. t_Menaquinone 7, no gene assigned.
- NADH [cytosol] + 5 H+ [cytosol] + Menaquinone 7 [cytosol] => NAD [cytosol] + mql7 [cytosol] + 4 H+ [extracellularC]. NADH dehydrogenase (menaquinone-7 & 4 protons) (EC 1.6.5.3), no gene assigned.
- NADH [cytosol] + 3 H+ [cytosol] + Menaquinone 7 [cytosol] => NAD [cytosol] + mql7 [cytosol] + 2 H+ [extracellularC]. NADH dehydrogenase (Menaquinone 7 & 2 protons), no gene assigned.
- 2-Demethylmenaquinone 8 [boundary] <=> 2-Demethylmenaquinone 8 [cytosol]. t_2-Demethylmenaquinone 8, no gene assigned.
- NADH [cytosol] + 2-Demethylmenaquinone 8 [cytosol] + H+ [extracellularC] => NAD [cytosol] + 2-Demethylmenaquinol 8 [cytosol]. NADH dehydrogenase (demethylmenaquinone-8 & 3 protons) (periplasm) (EC 1.6.5.3), no gene assigned.
- NADH [cytosol] + 3.8 H+ [cytosol] + 2-Demethylmenaquinone 8 [cytosol] => NAD [cytosol] + 2-Demethylmenaquinol 8 [cytosol] + 2.8 H+ [extracellularC]. NADH dehydrogenase (demethylmenaquinone-8 & 2.8 protons) (EC 1.6.5.3), no gene assigned.
- Menaquinone 8 [boundary] <=> Menaquinone 8 [cytosol]. t_Menaquinone 8, no gene assigned.
- NADH [cytosol] + 4 H+ [cytosol] + Menaquinone 8 [cytosol] => NAD [cytosol] + Menaquinol 8 [cytosol] + 3 H+ [extracellularC]. NADH dehydrogenase (menaquinone-8 & 3 protons) (periplasm) (EC 1.6.5.3), no gene assigned.
- NADH [cytosol] + 3 H+ [cytosol] + Menaquinone 8 [cytosol] => NAD [cytosol] + Menaquinol 8 [cytosol] + 2 H+ [extracellularC]. NADH dehydrogenase (menaquinone-8 & 2 protons) (EC 1.6.5.3), no gene assigned.
- Ubiquinone-8 [boundary] <=> Ubiquinone-8 [cytosol]. t_Ubiquinone-8, no gene assigned.
- 2-Oxobutyrate [boundary] <=> 2-Oxobutyrate [cytosol]. t_2-Oxobutyrate, no gene assigned.
- 3MOP [boundary] <=> 3MOP [cytosol]. t_3MOP, no gene assigned.
- ABEE [boundary] <=> ABEE [cytosol]. t_ABEE, no gene assigned.
- Neu5Ac [boundary] <=> Neu5Ac [cytosol]. t_Neu5Ac, no gene assigned.
- Glycerol-3-phosphate [boundary] <=> Glycerol-3-phosphate [cytosol]. t_Glycerol-3-phosphate, no gene assigned.
- H+ [boundary] <=> H+ [cytosol]. t_H+, no gene assigned.
- indol [boundary] <=> indol [cytosol]. t_indol, no gene assigned.
- Nicotinamide ribonucleotide [boundary] <=> Nicotinamide ribonucleotide [cytosol]. t_Nicotinamide ribonucleotide, no gene assigned.
- PAN [boundary] <=> PAN [cytosol]. t_PAN, no gene assigned.
- Pyridoxal phosphate [boundary] <=> Pyridoxal phosphate [cytosol]. t_Pyridoxal phosphate, no gene assigned.
- Zn2+ [boundary] <=> Zn2+ [cytosol]. t_Zn2+, no gene assigned.
- 1,2-Diacyl-sn-glycerol dioctadecanoyl [boundary] <=> 1,2-Diacyl-sn-glycerol dioctadecanoyl [cytosol]. t_1,2-Diacyl-sn-glycerol dioctadecanoyl, no gene assigned.
- meso-2,6-Diaminopimelate [boundary] <=> meso-2,6-Diaminopimelate [cytosol]. t_meso-2,6-Diaminopimelate, no gene assigned.
- L-Serine [boundary] <=> L-Serine [cytosol]. t_L-Serine, no gene assigned.
- D-Fructose [boundary] <=> D-Fructose [cytosol]. t_D-Fructose, no gene assigned.
- D-Mannose [boundary] <=> D-Mannose [cytosol]. t_D-Mannose, no gene assigned.
- L-Rhamnose [boundary] <=> L-Rhamnose [cytosol]. t_L-Rhamnose, no gene assigned.
- beta D-Galactose [boundary] <=> beta D-Galactose [cytosol]. t_beta D-Galactose, no gene assigned.
- L-Fucose [boundary] <=> L-Fucose [cytosol]. t_L-Fucose, no gene assigned.
- Arabinan [boundary] <=> Arabinan [cytosol]. t_Arabinan, no gene assigned.
- Starch [boundary] <=> Starch [cytosol]. t_Starch, no gene assigned.
- octanoate [boundary] <=> octanoate [cytosol]. t_octanoate, no gene assigned.
- Melibiose [boundary] <=> Melibiose [cytosol]. t_Melibiose, no gene assigned.
- Amylose [boundary] <=> Amylose [cytosol]. t_Amylose, no gene assigned.
- Melitose [boundary] <=> Melitose [cytosol]. t_Raffinose_Melitose, no gene assigned.
- Isovaleric acid [boundary] <=> Isovaleric acid [cytosol]. t_Isovaleric_acid, no gene assigned.
- H2O2 [boundary] <=> H2O2 [cytosol]. t_H2O2, no gene assigned.
- NADH [cytosol] + 4 H+ [cytosol] + Ubiquinone-8 [cytosol] => NAD [cytosol] + Ubiquinol-8 [cytosol] + 3 H+ [extracellularC]. NADH dehydrogenase (ubiquinone-8 & 3 protons) (periplasm) (EC 1.6.5.3), no gene assigned.
- QH2 [cytosol] => Q [cytosol] + 2 H+ [extracellularC]. NADH:ubiquinone oxidoreductase (EC 1.6.5.3, 1.6.99.3), no gene assigned.
- NADH [cytosol] + 5 H+ [cytosol] + Ubiquinone-8 [cytosol] => NAD [cytosol] + Ubiquinol-8 [cytosol] + 4 H+ [extracellularC]. NADH dehydrogenase (ubiquinone-8 & 4 protons) (EC 1.6.5.3), no gene assigned.
- NADH [cytosol] + 5 H+ [cytosol] + methylmenaquinone 7 [cytosol] => NAD [cytosol] + methymenaquinol 7 [cytosol] + 4 H+ [extracellularC]. NADH dehydrogenase (methylmenaquinone-7 & 4 protons) (EC 1.6.5.3), no gene assigned.
- NADH [cytosol] + 4.5 H+ [cytosol] + Ubiquinone-8 [cytosol] => NAD [cytosol] + Ubiquinol-8 [cytosol] + 3.5 H+ [extracellularC]. NADH dehydrogenase (ubiquinone-8 & 3.5 protons) (EC 1.6.5.3), no gene assigned.
- Sulfite [boundary] <=> Sulfite [cytosol]. t_Sulfite, no gene assigned.

Subsystem: Transport